One subsystem of Model Exported from COBRA Toolbox (emilpaulitz/PCM), a genome-scale metabolic model of an organism or community that the file does not name: 4 reactions and 1 gene.

1. NAD+:glycine ADP-D-ribosyltransferase (dehydroalanine-producing), EC 2.4.2.60
   Glycine + H+, proton + [Protein]-L-cysteine + Nicotinamide adenine dinucleotide + 1.22095 prot_Q38814 → 3 H2O, water + Nicotinamide + ADP-5-ethyl-4-methylthiazole-2-carboxylate + [Protein]-dehydroalanine  (chloroplast)
   Genes: At5g54770

2. R10711
   H2O, water + ADP-5-ethyl-4-methylthiazole-2-carboxylate + 1.21148 prot_Q38814 → Adenosine 5-monophosphate + 2 H+, proton + 2-(2-Carboxy-4-methylthiazol-5-yl)ethyl phosphate  (chloroplast)
   Genes: At5g54770

3. (reversible)
   Adenosine 5-monophosphate + 2 H+, proton + 2-(2-Carboxy-4-methylthiazol-5-yl)ethyl phosphate + 0.730471 prot_Q38814 → H2O, water + ADP-5-ethyl-4-methylthiazole-2-carboxylate  (chloroplast)
   Genes: At5g54770

4. unknown reaction; added to make thiamine phostphate biosynthesis possible
   H+, proton + [Protein]-dehydroalanine + Hydrosulfide + 0.448643 prot_standard → [Protein]-L-cysteine  (chloroplast)

Subsystem: MetaCyc:thiazole component of thiamine diphosphate biosynthesis III